Aminosugar metabolism in Pseudomonas aeruginosa PA14
Subsystem of AGORA2 Pseudomonas aeruginosa PA14, a genome-scale metabolic model of Pseudomonas aeruginosa PA14, version 2.01. It holds 15 reactions and 19 genes.
Reactions are grouped by the subsystem they have in other AGORA2 strains.

- N-Acyl-D-mannosamine 6-phosphate <=> N-Acyl-D-glucosamine 6-phosphate in the cytoplasm. N-Acyl-D-glucosamine 6-phosphate 2-epimerase, encoded by CIA_RS12155.
- N,N-diacetylchitobiose + H2O <=> 2 N-acetyl-D-glucosamine in the cytoplasm. Hexosaminidase (EC 3.2.1.52), encoded by WP_003118092.1.
- N-acetyl-D-mannosamine 6-phosphate(2-) <=> N-acetyl-D-glucosamine 6-phosphate(2-) in the cytoplasm. N-acetylmannosamine 6-phosphate epimerase (EC 5.1.3.9), encoded by CIA_RS12155.
- N-acetyl-D-glucosamine 6-phosphate(2-) + H2O => Acetate + D-Glucosamine 6-phosphate in the cytoplasm. N-Acetylglucosamine-6-Phosphate Deacetylase (EC 3.5.1.25), encoded by WP_003137924.1 or CIA_RS25530.
- D-Glucosamine 6-phosphate + H2O => D-Fructose 6-phosphate + Ammonium in the cytoplasm. Glucosamine-6-Phosphate Deaminase (EC 3.5.99.6), encoded by CIA_RS25535.
- D-Fructose 6-phosphate + L-glutamine => D-Glucosamine 6-phosphate + L-glutamate in the cytoplasm. Glutamine-Fructose-6-Phosphate Transaminase (EC 2.6.1.16), encoded by 652611.13.5138.peg.
- CDPglucose => CDP-4-dehydro-6-deoxy-D-glucose + H2O in the cytoplasm. CDPglucose 4,6-hydro-lyase (EC 4.2.1.45), encoded by WP_003095958.1 or CIA_RS34140.
- UDP-glucosamine <=> UDP-galactosamine in the cytoplasm. UDPglucosamine 4-epimerase, encoded by CIA_RS22435 or CIA_RS27270.
- N-Acetyl-D-glucosamine 1-phosphate + H+ + UTP => Diphosphate + UDP-N-acetyl-alpha-D-glucosamine(2-) in the cytoplasm. UDP-N-Acetylglucosamine Diphosphorylase (EC 2.7.7.23), encoded by 652611.13.5135_5_4.peg.
- UDP-N-acetyl-alpha-D-glucosamine(2-) <=> UDP-N-acetyl-D-mannosamine in the cytoplasm. UDP-N-acetylglucosamine 2-epimerase (EC 5.1.3.14), encoded by CIA_RS22475 or WP_016254250.1.
- H2O + 2 NAD+ + UDP-N-acetyl-D-mannosamine => 3 H+ + 2 NADH + UDP-N-acetyl-D-mannosaminouronate in the cytoplasm. UDP-N-acetyl-D-mannosamine oxidoreductase (EC 1.1.1.336), encoded by CIA_RS22470 or WP_003138473.1.
- H2O + UDP-N-acetyl-alpha-D-glucosamine(2-) <=> N-acetyl-D-mannosamine + H+ + UDP in the cytoplasm. UDP-N-acetyl-D-glucosamine 2-epimerase (Hydrolysis) (EC 3.2.1.183, 5.1.3.14, 5.1.3.7), encoded by CIA_RS22475 or WP_016254250.1.
- UDP-N-acetyl-alpha-D-glucosamine(2-) <=> UDP-N-acetyl-D-galactosamine(2-) in the cytoplasm. UDP-N-Acetylglucosamine 4-Epimerase (EC 5.1.3.7), encoded by CIA_RS22435 or CIA_RS27270.
- (R)-3-Hydroxytetradecanoyl-[acyl-carrier protein] + UDP-N-acetyl-alpha-D-glucosamine(2-) <=> acyl carrier protein + UDP-3-O-(3-hydroxytetradecanoyl)-N-acetylglucosamine in the cytoplasm. UDP-N-acetylglucosamine acyltransferase (EC 2.3.1.129), encoded by WP_003092373.1 or CIA_RS24960.
- Phosphoenolpyruvate + UDP-N-acetyl-alpha-D-glucosamine(2-) <=> phosphate + UDP-N-acetyl-3-O-(1-carboxyvinyl)-D-glucosamine in the cytoplasm. UDP-N-acetylglucosamine 1-carboxyvinyltransferase (EC 2.5.1.7), encoded by WP_003094332.1 or CIA_RS08580.